Primary bile acid biosynthesis in Erysipelatoclostridium ramosum (metagenomic species pangenome msp_0153)
Subsystem of Gut microbiome atlas model msp_0153, a genome-scale metabolic model of Erysipelatoclostridium ramosum (metagenomic species pangenome msp_0153). It holds 8 reactions.
The model file names no subsystems; reactions are grouped by the subsystem or pathway that their identifiers have in BiGG, VMH, KEGG or MetaCyc, so a group may be only a fragment of its pathway.

reaction | equation | compartment | EC | gene rule | PMID
rxn02015: Taurocholate amidohydrolase | H2O + Taurocholate <-> Taurine + Cholate | cytosol | 3.5.1.24 | - | -
rxn02796: chenodeoxycholoyltaurine amidohydrolase | H2O + Taurochenodeoxycholate <-> Taurine + Chenodiol | cytosol | 3.5.1.24, 3.5.1.74 | - | -
rxn02795: Glycochenodeoxycholate amidohydrolase | H2O + Glycochenodeoxycholate <-> Glycine + Chenodiol | cytosol | 3.5.1.24 | - | -
rxn04068: Glycocholate amidohydrolase | H2O + Glycocholate <-> Glycine + Cholate | cytosol | 3.5.1.24 | - | -
rxn03292: 3alpha,7alpha-Dihydroxy-5beta-cholestane:NAD+ oxidoreductase | NADH + H+ + 7alpha-Hydroxy-5beta-cholestan-3-one -> NAD + 5beta-Cholestane-3alpha,7alpha-diol | cytosol | 1.1.1.50, 1.1.1.53 | - | -
rxn03293: 3alpha,7alpha-Dihydroxy-5beta-cholestane:NADP+ oxidoreductase | NADPH + H+ + 7alpha-Hydroxy-5beta-cholestan-3-one -> NADP + 5beta-Cholestane-3alpha,7alpha-diol | cytosol | 1.1.1.50, 1.1.1.53 | - | -
rxn03295: 3alpha,7alpha,12alpha-Trihydroxy-5beta-cholestane:NAD+ | NADH + H+ + 7alpha,12alpha-Dihydroxy-5beta-cholestan-3-one -> NAD + 3alpha,7alpha,12alpha-Trihydroxycoprostane | cytosol | 1.1.1.50, 1.1.1.53 | - | -
rxn03296: 3alpha,7alpha,12alpha-Trihydroxy-5beta-cholestane:NADP+ | NADPH + H+ + 7alpha,12alpha-Dihydroxy-5beta-cholestan-3-one -> NADP + 3alpha,7alpha,12alpha-Trihydroxycoprostane | cytosol | 1.1.1.50, 1.1.1.53 | - | -